Drug metabolism - cytochrome P450 in Corynebacterium ulcerans
Subsystem of 65058.66 (emmamglass/PATHGENN), a genome-scale metabolic model of Corynebacterium ulcerans. It holds 4 reactions and 3 genes.
The model file names no subsystems; reactions are grouped by the subsystem or pathway that their identifiers have in BiGG, VMH, KEGG or MetaCyc, so a group may be only a fragment of its pathway.
Gene identifiers with a prefix, such as cun:Cul210932_2102, appear to be sequence matches in KEGG and can belong to other species.

- 2-Phenyl-1,3-propanediol monocarbamate + NAD <=> 3-Carbamoyl-2-phenylpropionaldehyde + NADH + H+ in the cytosol. 2-phenyl-1,3-propanediol monocarbamate:NAD+ oxidoreductase (EC 1.1.1.1), encoded by cun:Cul210932_2102 or nzo:SAMEA4504057_0298.
- 4-Hydroxy-5-phenyltetrahydro-1,3-oxazin-2-one + NAD => 5-Phenyl-1,3-oxazinane-2,4-dione + NADH + H+ in the cytosol. 4-hydroxy-5-phenyltetrahydro-1,3-oxazin-2-one:NAD+ oxidoreductase (EC 1.1.1.1), encoded by cun:Cul210932_2102 or nzo:SAMEA4504057_0298.
- Aldophosphamide + NADH + H+ <=> Alcophosphamide + NAD in the cytosol. alcophosphamide:NAD+ oxidoreductase (EC 1.1.1.1), encoded by cun:Cul210932_2102 or nzo:SAMEA4504057_0298.
- GSH + Aldophosphamide <=> 4-Glutathionyl cyclophosphamide + H2O in the cytosol. 4-Glutathionyl Cyclophosphamide Hydrolase (EC 2.5.1.18), encoded by bapi:BBC0122_004090.